One subsystem of GCF_964249565.1 (pascalaldo/bigg_models_data), a genome-scale metabolic model of an organism or community that the file does not name: 4 reactions and 3 genes.
The model file names no subsystems; reactions are grouped by the subsystem or pathway that their identifiers have in BiGG, VMH, KEGG or MetaCyc, so a group may be only a fragment of its pathway.

reaction | equation | compartment | EC | gene rule | PMID
Dihydrodipicolinate reductase (NADH) reversible | 2,3-Dihydrodipicolinate + H+ + Nicotinamide adenine dinucleotide - reduced → Nicotinamide adenine dinucleotide + 2,3,4,5-Tetrahydrodipicolinate | cytosol | 1.3.1.26 | CLOINNGCF_964249565_11925 | -
L-2,3,4,5-tetrahydrodipicolinate N2-acetyltransferase | Acetyl-CoA + H2O + 2,3,4,5-Tetrahydrodipicolinate ⇌ Coenzyme A + N-Acetyl-L-2-amino-6-oxopimelate | cytosol | 2.3.1.-, 2.3.1.89 | CLOINNGCF_964249565_11930 | -
E N-acetyl-L,L-diaminopimelate aminotransferase | L-Glutamate + N-Acetyl-L-2-amino-6-oxopimelate ⇌ 2-Oxoglutarate + N6-Acetyl-LL-2,6-diaminoheptanedioate | cytosol | 2.6.1.- | - | -
N-acetyl-L,L-diaminopimelate deacetylase | H2O + N6-Acetyl-LL-2,6-diaminoheptanedioate ⇌ LL-2,6-Diaminoheptanedioate + Acetate | cytosol | 3.5.1.47 | CLOINNGCF_964249565_11900 | -

Genes: CLOINNGCF_964249565_11900, CLOINNGCF_964249565_11925, CLOINNGCF_964249565_11930

Subsystem: Lysine biosynthesis